Cardiolipin Biosynthesis CL(14:1(9Z)/18:3(9Z,12Z,15Z)/20:4(5Z,8Z,11Z,14Z)/22:1(13Z)) (SMP0097601, PW098624)

Organism: Drosophila melanogaster
Category: Metabolite Pathway / Metabolic

Summary
Cardiolipin (CL) is an important component of the inner mitochondrial membrane where it constitutes about 20% of the total lipid composition. It is essential for the optimal function of numerous enzymes that are involved in mitochondrial energy metabolism (Wikipedia). Cardiolipin biosynthesis occurs mainly in the mitochondria, but there also exists an alternative synthesis route for CDP-diacylglycerol that takes place in the endoplasmic reticulum. This second route may supplement this pathway. All membrane-localized enzymes are coloured dark green in the image. First, dihydroxyacetone phosphate (or glycerone phosphate) from glycolysis is used by the cytosolic enzyme glycerol-3-phosphate dehydrogenase [NAD(+)] to synthesize sn-glycerol 3-phosphate. Second, the mitochondrial outer membrane enzyme glycerol-3-phosphate acyltransferase esterifies an acyl-group to the sn-1 position of sn-glycerol 3-phosphate to form 1-acyl-sn-glycerol 3-phosphate (lysophosphatidic acid or LPA). Third, the enzyme 1-acyl-sn-glycerol-3-phosphate acyltransferase converts LPA into phosphatidic acid (PA or 1,2-diacyl-sn-glycerol 3-phosphate) by esterifying an acyl-group to the sn-2 position of the glycerol backbone. PA is then transferred to the inner mitochondrial membrane to continue cardiolipin synthesis. Fourth, magnesium-dependent phosphatidate cytidylyltransferase catalyzes the conversion of PA into CDP-diacylglycerol. Fifth, CDP-diacylglycerol--glycerol-3-phosphate 3-phosphatidyltransferase synthesizes phosphatidylglycerophosphate (PGP). Sixth, phosphatidylglycerophosphatase and protein-tyrosine phosphatase dephosphorylates PGP to form phosphatidylglycerol (PG). Last, cardiolipin synthase catalyzes the synthesis of cardiolipin by transferring a phosphatidyl group from a second CDP-diacylglycerol to PG. It requires a divalent metal cation cofactor.

Steps
1. NADH + Dihydroxyacetone phosphate + Hydrogen Ion => NAD + Glycerol 3-phosphate; enzyme: Glycerol-3-phosphate dehydrogenase [NAD(+)], cytoplasmic (Gpdh)
2. Myristoleoyl-CoA + Glycerol 3-phosphate => Coenzyme A + LPA(14:1(9Z)/0:0); enzyme: BcDNA.GH07066 (mino)
3. alpha-Linolenoyl-CoA + LPA(14:1(9Z)/0:0) => Coenzyme A + PA(14:1(9Z)/18:3(9Z,12Z,15Z)); enzyme: 1-acyl-sn-glycerol-3-phosphate acyltransferase (Agpat1)
4. Transport: PA(14:1(9Z)/18:3(9Z,12Z,15Z)) [Mitochondrial Outer Membrane] => PA(14:1(9Z)/18:3(9Z,12Z,15Z)) [Mitochondrial Inner Membrane]
5. Cytidine triphosphate + PA(14:1(9Z)/18:3(9Z,12Z,15Z)) => CDP-DG(14:1(9Z)/18:3(9Z,12Z,15Z)) + Pyrophosphate; enzyme: Phosphatidate cytidylyltransferase (CdsA-RA); EC 2.7.7.41
6. CDP-DG(14:1(9Z)/18:3(9Z,12Z,15Z)) + Glycerol 3-phosphate => Cytidine monophosphate + PGP(14:1(9Z)/18:3(9Z,12Z,15Z)); enzyme: CDP-diacylglycerol--glycerol-3-phosphate 3-phosphatidyltransferase (PL D); EC 2.7.8.5
7. Water + PGP(14:1(9Z)/18:3(9Z,12Z,15Z)) => PG(14:1(9Z)/18:3(9Z,12Z,15Z)) + Phosphate; enzyme: Phosphatidylglycerophosphatase and protein-tyrosine phosphatase 1 (PTPMT1)
8. CDP-DG(20:4(5Z,8Z,11Z,14Z)/22:1(13Z)) + PG(14:1(9Z)/18:3(9Z,12Z,15Z)) => Cytidine monophosphate + CL(14:1(9Z)/18:3(9Z,12Z,15Z)/20:4(5Z,8Z,11Z,14Z)/22:1(13Z)); enzyme: Probable cardiolipin synthase (CMP-forming) (CLS)

Linked pathways
Glycolysis via Dihydroxyacetone phosphate

Proteins
Phosphatidate cytidylyltransferase (CdsA-RA, B6IDT4); BcDNA.GH07066 (mino, Q9Y137); 1-acyl-sn-glycerol-3-phosphate acyltransferase (Agpat1, Q9VYJ4); Glycerol-3-phosphate dehydrogenase [NAD(+)], cytoplasmic (Gpdh, Q9VML0); CDP-diacylglycerol--glycerol-3-phosphate 3-phosphatidyltransferase (PL D, Q9VE36); Phosphatidylglycerophosphatase and protein-tyrosine phosphatase 1 (PTPMT1, Q9VCI6); Probable cardiolipin synthase (CMP-forming) (CLS, Q9VBN4)

Metabolites
CDP-DG(14:1(9Z)/18:3(9Z,12Z,15Z)); CDP-DG(20:4(5Z,8Z,11Z,14Z)/22:1(13Z)); CL(14:1(9Z)/18:3(9Z,12Z,15Z)/20:4(5Z,8Z,11Z,14Z)/22:1(13Z)); Coenzyme A; Cytidine monophosphate; Cytidine triphosphate; Dihydroxyacetone phosphate; Glycerol 3-phosphate; Hydrogen Ion; LPA(14:1(9Z)/0:0); Myristoleoyl-CoA; NAD; NADH; PA(14:1(9Z)/18:3(9Z,12Z,15Z)); PG(14:1(9Z)/18:3(9Z,12Z,15Z)); PGP(14:1(9Z)/18:3(9Z,12Z,15Z)); Phosphate; Pyrophosphate; Water; alpha-Linolenoyl-CoA

References
PMID 21676256, PMID 22409430, PMID 21985965, PMID 10731132, PMID 12537568, PMID 12537572